SRR22360830_bin.16 (ParkinsonLab/Chicken_microbiome), a genome-scale metabolic model of an organism or community that the file does not name: subsystems with one or two reactions (part 2 of 2)

L-homoserine biosynthesis
- Phosphate + NADP + L-Aspartate4-semialdehyde ⇌ H+ + NADPH + 4-Phospho-L-aspartate in the cytosol. L-Aspartate-4-semialdehyde:NADP+ oxidoreductase (phosphorylating) (EC 1.2.1.11), encoded by k141_7385_14572_15588.

ectoine biosynthesis
- Phosphate + NADP + L-Aspartate4-semialdehyde ⇌ H+ + NADPH + 4-Phospho-L-aspartate in the cytosol. L-Aspartate-4-semialdehyde:NADP+ oxidoreductase (phosphorylating) (EC 1.2.1.11), encoded by k141_7385_14572_15588.

spermidine biosynthesis II
- Phosphate + NADP + L-Aspartate4-semialdehyde ⇌ H+ + NADPH + 4-Phospho-L-aspartate in the cytosol. L-Aspartate-4-semialdehyde:NADP+ oxidoreductase (phosphorylating) (EC 1.2.1.11), encoded by k141_7385_14572_15588.

norspermidine biosynthesis
- Phosphate + NADP + L-Aspartate4-semialdehyde ⇌ H+ + NADPH + 4-Phospho-L-aspartate in the cytosol. L-Aspartate-4-semialdehyde:NADP+ oxidoreductase (phosphorylating) (EC 1.2.1.11), encoded by k141_7385_14572_15588.

grixazone biosynthesis
- Phosphate + NADP + L-Aspartate4-semialdehyde ⇌ H+ + NADPH + 4-Phospho-L-aspartate in the cytosol. L-Aspartate-4-semialdehyde:NADP+ oxidoreductase (phosphorylating) (EC 1.2.1.11), encoded by k141_7385_14572_15588.

L-methionine biosynthesis IV
- Phosphate + NADP + L-Aspartate4-semialdehyde ⇌ H+ + NADPH + 4-Phospho-L-aspartate in the cytosol. L-Aspartate-4-semialdehyde:NADP+ oxidoreductase (phosphorylating) (EC 1.2.1.11), encoded by k141_7385_14572_15588.

dipicolinate biosynthesis
- Phosphate + NADP + L-Aspartate4-semialdehyde ⇌ H+ + NADPH + 4-Phospho-L-aspartate in the cytosol. L-Aspartate-4-semialdehyde:NADP+ oxidoreductase (phosphorylating) (EC 1.2.1.11), encoded by k141_7385_14572_15588.
- Pyruvate + L-Aspartate4-semialdehyde → H2O + H+ + (2S,4S)-4-Hydroxy-2,3,4,5-tetrahydrodipicolinate in the cytosol. L-Aspartate-4-semialdehyde hydro-lyase (adding pyruvate and cyclizing) (EC 4.3.3.7, 4.2.1.52), encoded by k141_7385_15677_16546.

platensimycin biosynthesis
- Phosphate + NADP + L-Aspartate4-semialdehyde ⇌ H+ + NADPH + 4-Phospho-L-aspartate in the cytosol. L-Aspartate-4-semialdehyde:NADP+ oxidoreductase (phosphorylating) (EC 1.2.1.11), encoded by k141_7385_14572_15588.

cremeomycin biosynthesis
- Phosphate + NADP + L-Aspartate4-semialdehyde ⇌ H+ + NADPH + 4-Phospho-L-aspartate in the cytosol. L-Aspartate-4-semialdehyde:NADP+ oxidoreductase (phosphorylating) (EC 1.2.1.11), encoded by k141_7385_14572_15588.

PWY-6559-2
- Phosphate + NADP + L-Aspartate4-semialdehyde ⇌ H+ + NADPH + 4-Phospho-L-aspartate in the cytosol. L-Aspartate-4-semialdehyde:NADP+ oxidoreductase (phosphorylating) (EC 1.2.1.11), encoded by k141_7385_14572_15588.

glycerol degradation III
- H+ + NADH + Propanal ⇌ NAD + Optal in the cytosol. Propane-1,3-diol:NAD+ 1-oxidoreductase (EC 1.1.1.202), encoded by k141_100661_2458_1319 or k141_47954_1966_749.
- NAD + 1,3-Propanediol ⇌ H+ + NADH + 3-Hydroxypropanal in the cytosol. propane-1,3-diol:NAD+ 1-oxidoreductase (EC 1.1.1.202), encoded by k141_100661_2458_1319 or k141_47954_1891_716.

quinate degradation II
- NADP + Shikimate ⇌ H+ + NADPH + 3-Dehydroshikimate in the cytosol. Shikimate:NADP+ 3-oxidoreductase (EC 1.1.1.25), encoded by k141_72042_3183_3992.

1,2-propanediol biosynthesis from lactate (engineered)
- NADP + 1,2-Propanediol ⇌ H+ + NADPH + Lactaldehyde in the cytosol. Propane-1,2-diol:NAD+ 1-oxidoreductase (EC 1.1.1.21, 1.1.1.139), encoded by k141_118663_1781_993.
- NADP + (2S)-propane-1,2-diol ⇌ H+ + NADPH + L-Lactaldehyde in the cytosol. Propane-1,2-diol:NAD+ 1-oxidoreductase (EC 1.1.1.21, 1.1.1.139), encoded by k141_118663_1781_993.

m-cresol degradation
- NAD + 2-phenylethanol ⇌ H+ + NADH + alpha-Tolualdehyde in the cytosol. Phenylethylalcohol:NAD+ oxidoreductase (EC 1.1.1.1), encoded by k141_100661_2458_1319 or k141_47954_1966_749.
- NAD + Tyrosol ⇌ H+ + NADH + 4-Hydroxyphenylacetaldehyde in the cytosol. 4-Hydroxyphenylethanol:NAD+ oxidoreductase (EC 1.1.1.1), encoded by k141_100661_2458_1319 or k141_47954_1966_749.

1,3-dimethylbenzene degradation to 3-methylbenzoate
- NAD + 2-phenylethanol ⇌ H+ + NADH + alpha-Tolualdehyde in the cytosol. Phenylethylalcohol:NAD+ oxidoreductase (EC 1.1.1.1), encoded by k141_100661_2458_1319 or k141_47954_1966_749.
- NAD + Tyrosol ⇌ H+ + NADH + 4-Hydroxyphenylacetaldehyde in the cytosol. 4-Hydroxyphenylethanol:NAD+ oxidoreductase (EC 1.1.1.1), encoded by k141_100661_2458_1319 or k141_47954_1966_749.

1,4-dimethylbenzene degradation to 4-methylbenzoate
- NAD + 2-phenylethanol ⇌ H+ + NADH + alpha-Tolualdehyde in the cytosol. Phenylethylalcohol:NAD+ oxidoreductase (EC 1.1.1.1), encoded by k141_100661_2458_1319 or k141_47954_1966_749.
- NAD + Tyrosol ⇌ H+ + NADH + 4-Hydroxyphenylacetaldehyde in the cytosol. 4-Hydroxyphenylethanol:NAD+ oxidoreductase (EC 1.1.1.1), encoded by k141_100661_2458_1319 or k141_47954_1966_749.

3-chlorotoluene degradation II
- NAD + 2-phenylethanol ⇌ H+ + NADH + alpha-Tolualdehyde in the cytosol. Phenylethylalcohol:NAD+ oxidoreductase (EC 1.1.1.1), encoded by k141_100661_2458_1319 or k141_47954_1966_749.
- NAD + Tyrosol ⇌ H+ + NADH + 4-Hydroxyphenylacetaldehyde in the cytosol. 4-Hydroxyphenylethanol:NAD+ oxidoreductase (EC 1.1.1.1), encoded by k141_100661_2458_1319 or k141_47954_1966_749.

2,5-xylenol and 3,5-xylenol degradation
- NAD + 2-phenylethanol ⇌ H+ + NADH + alpha-Tolualdehyde in the cytosol. Phenylethylalcohol:NAD+ oxidoreductase (EC 1.1.1.1), encoded by k141_100661_2458_1319 or k141_47954_1966_749.
- NAD + Tyrosol ⇌ H+ + NADH + 4-Hydroxyphenylacetaldehyde in the cytosol. 4-Hydroxyphenylethanol:NAD+ oxidoreductase (EC 1.1.1.1), encoded by k141_100661_2458_1319 or k141_47954_1966_749.

toluene degradation to benzoate
- NAD + 2-phenylethanol ⇌ H+ + NADH + alpha-Tolualdehyde in the cytosol. Phenylethylalcohol:NAD+ oxidoreductase (EC 1.1.1.1), encoded by k141_100661_2458_1319 or k141_47954_1966_749.
- NAD + Tyrosol ⇌ H+ + NADH + 4-Hydroxyphenylacetaldehyde in the cytosol. 4-Hydroxyphenylethanol:NAD+ oxidoreductase (EC 1.1.1.1), encoded by k141_100661_2458_1319 or k141_47954_1966_749.

3-dehydroquinate biosynthesis I
- DAHP → Phosphate + 5-Dehydroquinate in the cytosol. 2-Dehydro-3-deoxy-D-arabino-heptonate 7-phosphate phosphate-lyase (cyclyzing) (EC 4.2.3.4, 4.6.1.3), encoded by k141_86614_2876_1941.

galactitol degradation
- ATP + D-Tagatose 6-phosphate → H+ + ADP + D-Tagatose 1,6-biphosphate in the cytosol. ATP:D-tagatose-6-phosphate 1-phosphotransferase (EC 2.7.1.56), no gene assigned.

lactose and galactose degradation I
- ATP + D-Tagatose 6-phosphate → H+ + ADP + D-Tagatose 1,6-biphosphate in the cytosol. ATP:D-tagatose-6-phosphate 1-phosphotransferase (EC 2.7.1.56), no gene assigned.

formaldehyde assimilation II (assimilatory RuMP Cycle)
- ATP + D-Tagatose 6-phosphate → H+ + ADP + D-Tagatose 1,6-biphosphate in the cytosol. ATP:D-tagatose-6-phosphate 1-phosphotransferase (EC 2.7.1.56), no gene assigned.

hydroxymethylpyrimidine salvage
- ATP + Toxopyrimidine → H+ + ADP + 4-Amino-5-phosphomethyl-2-methylpyrimidine in the cytosol. ATP:4-amino-5-hydroxymethyl-2-methylpyrimidine 5-phosphotransferase (EC 2.7.1.49), encoded by k141_94626_97_858.
- H+ + ATP + 4-Amino-5-phosphomethyl-2-methylpyrimidine ⇌ ADP + 4-Amino-2-methyl-5-diphosphomethylpyrimidine in the cytosol. ATP:4-amino-2-methyl-5-phosphomethylpyrimidine phosphotransferase (EC 2.7.4.7), encoded by k141_94626_97_858.

L-selenocysteine biosynthesis I (bacteria)
- H2O + ATP + Selenide ⇌ Phosphate + 2 H+ + AMP + Selenophosphate in the cytosol. ATP:selenide, water phosphotransferase (EC 2.7.9.3), encoded by k141_67540_10299_9262.

adenosylcobalamin biosynthesis from adenosylcobinamide-GDP I
- Nicotinate ribonucleotide + Dimethylbenzimidazole ⇌ H+ + Niacin + alpha-Ribazole 5'-phosphate in the cytosol. Nicotinate-nucleotide:dimethylbenzimidazole phospho-D-ribosyltransferase (EC 2.4.2.21), encoded by k141_41325_2743_3786.
- Nicotinate ribonucleotide + 5-hydroxybenzimidazole → H+ + Niacin + N1-(5-Phospho-alpha-D-ribosyl)-5-hydroxybenzimidazole in the cytosol. Nicotinate-nucleotide 5-hydroxybenzimidazole phosphoribosyltransferase (EC 2.4.2.21), encoded by k141_41325_2743_3786.

adeninyl adenosylcobamide biosynthesis from adenosylcobinamide-GDP
- Nicotinate ribonucleotide + Dimethylbenzimidazole ⇌ H+ + Niacin + alpha-Ribazole 5'-phosphate in the cytosol. Nicotinate-nucleotide:dimethylbenzimidazole phospho-D-ribosyltransferase (EC 2.4.2.21), encoded by k141_41325_2743_3786.
- Nicotinate ribonucleotide + 5-hydroxybenzimidazole → H+ + Niacin + N1-(5-Phospho-alpha-D-ribosyl)-5-hydroxybenzimidazole in the cytosol. Nicotinate-nucleotide 5-hydroxybenzimidazole phosphoribosyltransferase (EC 2.4.2.21), encoded by k141_41325_2743_3786.

2-methyladeninyl adenosylcobamide biosynthesis from adenosylcobinamide-GDP
- Nicotinate ribonucleotide + Dimethylbenzimidazole ⇌ H+ + Niacin + alpha-Ribazole 5'-phosphate in the cytosol. Nicotinate-nucleotide:dimethylbenzimidazole phospho-D-ribosyltransferase (EC 2.4.2.21), encoded by k141_41325_2743_3786.
- Nicotinate ribonucleotide + 5-hydroxybenzimidazole → H+ + Niacin + N1-(5-Phospho-alpha-D-ribosyl)-5-hydroxybenzimidazole in the cytosol. Nicotinate-nucleotide 5-hydroxybenzimidazole phosphoribosyltransferase (EC 2.4.2.21), encoded by k141_41325_2743_3786.

5-methoxy-6-methylbenzimidazolyl adenosylcobamide biosynthesis from adenosylcobinamide-GDP
- Nicotinate ribonucleotide + Dimethylbenzimidazole ⇌ H+ + Niacin + alpha-Ribazole 5'-phosphate in the cytosol. Nicotinate-nucleotide:dimethylbenzimidazole phospho-D-ribosyltransferase (EC 2.4.2.21), encoded by k141_41325_2743_3786.
- Nicotinate ribonucleotide + 5-hydroxybenzimidazole → H+ + Niacin + N1-(5-Phospho-alpha-D-ribosyl)-5-hydroxybenzimidazole in the cytosol. Nicotinate-nucleotide 5-hydroxybenzimidazole phosphoribosyltransferase (EC 2.4.2.21), encoded by k141_41325_2743_3786.

5-methoxybenzimidazolyl adenosylcobamide biosynthesis from adenosylcobinamide-GDP
- Nicotinate ribonucleotide + Dimethylbenzimidazole ⇌ H+ + Niacin + alpha-Ribazole 5'-phosphate in the cytosol. Nicotinate-nucleotide:dimethylbenzimidazole phospho-D-ribosyltransferase (EC 2.4.2.21), encoded by k141_41325_2743_3786.
- Nicotinate ribonucleotide + 5-hydroxybenzimidazole → H+ + Niacin + N1-(5-Phospho-alpha-D-ribosyl)-5-hydroxybenzimidazole in the cytosol. Nicotinate-nucleotide 5-hydroxybenzimidazole phosphoribosyltransferase (EC 2.4.2.21), encoded by k141_41325_2743_3786.

5-methylbenzimidazolyl adenosylcobamide biosynthesis from adenosylcobinamide-GDP
- Nicotinate ribonucleotide + Dimethylbenzimidazole ⇌ H+ + Niacin + alpha-Ribazole 5'-phosphate in the cytosol. Nicotinate-nucleotide:dimethylbenzimidazole phospho-D-ribosyltransferase (EC 2.4.2.21), encoded by k141_41325_2743_3786.
- Nicotinate ribonucleotide + 5-hydroxybenzimidazole → H+ + Niacin + N1-(5-Phospho-alpha-D-ribosyl)-5-hydroxybenzimidazole in the cytosol. Nicotinate-nucleotide 5-hydroxybenzimidazole phosphoribosyltransferase (EC 2.4.2.21), encoded by k141_41325_2743_3786.

5-hydroxybenzimidazolyl adenosylcobamide biosynthesis from adenosylcobinamide-GDP
- Nicotinate ribonucleotide + Dimethylbenzimidazole ⇌ H+ + Niacin + alpha-Ribazole 5'-phosphate in the cytosol. Nicotinate-nucleotide:dimethylbenzimidazole phospho-D-ribosyltransferase (EC 2.4.2.21), encoded by k141_41325_2743_3786.
- Nicotinate ribonucleotide + 5-hydroxybenzimidazole → H+ + Niacin + N1-(5-Phospho-alpha-D-ribosyl)-5-hydroxybenzimidazole in the cytosol. Nicotinate-nucleotide 5-hydroxybenzimidazole phosphoribosyltransferase (EC 2.4.2.21), encoded by k141_41325_2743_3786.

benzimidazolyl adenosylcobamide biosynthesis from adenosylcobinamide-GDP
- Nicotinate ribonucleotide + Dimethylbenzimidazole ⇌ H+ + Niacin + alpha-Ribazole 5'-phosphate in the cytosol. Nicotinate-nucleotide:dimethylbenzimidazole phospho-D-ribosyltransferase (EC 2.4.2.21), encoded by k141_41325_2743_3786.
- Nicotinate ribonucleotide + 5-hydroxybenzimidazole → H+ + Niacin + N1-(5-Phospho-alpha-D-ribosyl)-5-hydroxybenzimidazole in the cytosol. Nicotinate-nucleotide 5-hydroxybenzimidazole phosphoribosyltransferase (EC 2.4.2.21), encoded by k141_41325_2743_3786.

L-serine biosynthesis I
- 2-Oxoglutarate + phosphoserine ⇌ L-Glutamate + 3-Phosphonooxypyruvate in the cytosol. 3-Phosphoserine:2-oxoglutarate aminotransferase (EC 2.6.1.52), encoded by k141_14129_2435_1371.
- 2-Oxoglutarate + 4-(Phosphonooxy)-threonine ⇌ L-Glutamate + 2-Oxo-3-hydroxy-4-phosphobutanoate in the cytosol. O-Phospho-4-hydroxy-L-threonine:2-oxoglutarate aminotransferase (EC 2.6.1.52), encoded by k141_14129_2435_1371.

L-arginine degradation II (AST pathway)
- 2-Oxoglutarate + N2-Succinyl-L-ornithine ⇌ L-Glutamate + N-Succinyl-L-glutamate 5-semialdehyde in the cytosol. N2-succinyl-L-ornithine:2-oxoglutarate 5-aminotransferase (EC 2.6.1.81), encoded by k141_88142_767_1855.

4-amino-2-methyl-5-diphosphomethylpyrimidine biosynthesis
- H+ + ATP + 4-Amino-5-phosphomethyl-2-methylpyrimidine ⇌ ADP + 4-Amino-2-methyl-5-diphosphomethylpyrimidine in the cytosol. ATP:4-amino-2-methyl-5-phosphomethylpyrimidine phosphotransferase (EC 2.7.4.7), encoded by k141_94626_97_858.

inosine-5'-phosphate biosynthesis I
- ATP + L-Aspartate + 5'-Phosphoribosyl-4-carboxy-5-aminoimidazole → Phosphate + H+ + ADP + SAICAR in the cytosol. 1-(5-Phosphoribosyl)-5-amino-4-carboxyimidazole:L-aspartate ligase (ADP-forming) (EC 6.3.2.6), encoded by k141_25139_3562_4257.

IMPSYN-HIGH-HCO3
- ATP + L-Aspartate + 5'-Phosphoribosyl-4-carboxy-5-aminoimidazole → Phosphate + H+ + ADP + SAICAR in the cytosol. 1-(5-Phosphoribosyl)-5-amino-4-carboxyimidazole:L-aspartate ligase (ADP-forming) (EC 6.3.2.6), encoded by k141_25139_3562_4257.

aminopropanol phosphate biosynthesis I
- H+ + L-Threonine phosphate → CO2 + (R)-1-Aminopropan-2-yl phosphate in the cytosol. L-threonine-O-3-phosphate carboxy-lyase (EC 4.1.1.81), encoded by k141_68280_1173_2207.

molybdenum cofactor biosynthesis
- H2O [cytosol] + ATP [cytosol] + Mn2+ [extracellular space] → Phosphate [cytosol] + H+ [cytosol] + ADP [cytosol] + Mn2+ [cytosol]. ABC-type manganese permease complex (EC 3.6.3.35, 3.A.1.15.-, 7.2.2.c), encoded by k141_73952_2057_729.

EXC-STARCH-N27
- H2O [cytosol] + ATP [cytosol] + Maltose [extracellular space] → Phosphate [cytosol] + H+ [cytosol] + ADP [cytosol] + Maltose [cytosol]. Maltose-ABC transport (EC 3.6.3.18, 3.6.3.19, 3.A.1.1.-), encoded by k141_79054_4290_3454.

arsenate detoxification III (mycothiol)
- H2O [cytosol] + ATP [cytosol] + fe3 [extracellular space] → Phosphate [cytosol] + H+ [cytosol] + ADP [cytosol] + fe3 [cytosol]. ATP phosphohydrolase (ferric-ion-transporting) (EC 3.6.3.30, 7.2.2.e), encoded by k141_109891_593_1879 or k141_25292_15814_13967 or k141_91710_2267_1053.

arsenate detoxification II
- H2O [cytosol] + ATP [cytosol] + fe3 [extracellular space] → Phosphate [cytosol] + H+ [cytosol] + ADP [cytosol] + fe3 [cytosol]. ATP phosphohydrolase (ferric-ion-transporting) (EC 3.6.3.30, 7.2.2.e), encoded by k141_109891_593_1879 or k141_25292_15814_13967 or k141_91710_2267_1053.

roxarsone degradation I
- H2O [cytosol] + ATP [cytosol] + fe3 [extracellular space] → Phosphate [cytosol] + H+ [cytosol] + ADP [cytosol] + fe3 [cytosol]. ATP phosphohydrolase (ferric-ion-transporting) (EC 3.6.3.30, 7.2.2.e), encoded by k141_109891_593_1879 or k141_25292_15814_13967 or k141_91710_2267_1053.

arsenate detoxification I
- H2O [cytosol] + ATP [cytosol] + fe3 [extracellular space] → Phosphate [cytosol] + H+ [cytosol] + ADP [cytosol] + fe3 [cytosol]. ATP phosphohydrolase (ferric-ion-transporting) (EC 3.6.3.30, 7.2.2.e), encoded by k141_109891_593_1879 or k141_25292_15814_13967 or k141_91710_2267_1053.

LNT-DEGRADATION
- H2O [cytosol] + ATP [cytosol] + LACT [extracellular space] → Phosphate [cytosol] + H+ [cytosol] + ADP [cytosol] + LACT [cytosol]. ATP phosphohydrolase (disaccharide-importing) (EC 3.6.3.18), encoded by k141_79054_4290_3454.
- H2O [cytosol] + ATP [cytosol] + TRHL [extracellular space] → Phosphate [cytosol] + H+ [cytosol] + ADP [cytosol] + TRHL [cytosol]. ATP phosphohydrolase (disaccharide-importing) (EC 3.6.3.18), encoded by k141_79054_4290_3454.

L-homocysteine biosynthesis
- O-Acetyl-L-serine + H2S2O3 + trdrd → H+ + L-Cysteine + Acetate + trdox + Sulfite in the cytosol. O3-acetyl-L-serine:thiosulfate 2-amino-2-carboxyethyltransferase (reducing, L-cysteine-forming) (EC 2.5.1.47), encoded by k141_100811_2611_3522.

S-methyl-5-thio-alpha-D-ribose 1-phosphate degradation II
- O-Acetyl-L-serine + H2S2O3 + trdrd → H+ + L-Cysteine + Acetate + trdox + Sulfite in the cytosol. O3-acetyl-L-serine:thiosulfate 2-amino-2-carboxyethyltransferase (reducing, L-cysteine-forming) (EC 2.5.1.47), encoded by k141_100811_2611_3522.

S-methyl-5-thio-alpha-D-ribose 1-phosphate degradation III
- O-Acetyl-L-serine + H2S2O3 + trdrd → H+ + L-Cysteine + Acetate + trdox + Sulfite in the cytosol. O3-acetyl-L-serine:thiosulfate 2-amino-2-carboxyethyltransferase (reducing, L-cysteine-forming) (EC 2.5.1.47), encoded by k141_100811_2611_3522.
- 5-deoxy-D-ribulose-1-phosphate-c0 ⇌ Acetaldehyde + Glycerone-phosphate in the cytosol. 5-deoxyribulose-1-phosphate aldolase (EC 4.1.2.62), encoded by k141_104465_1410_772.

L-asparagine biosynthesis III (tRNA-dependent)
- ATP + L-Aspartate + tRNA(Asn) → PPi + H+ + AMP + Asp-tRNA(Asn) in the cytosol. L-Aspartate:tRNAAsn ligase (AMP-forming) (EC 6.1.1.23), encoded by k141_920_2580_3572.
- ATP + L-Aspartate + tRNA(Asp) ⇌ PPi + H+ + AMP + L-Aspartyl-tRNA(Asp) in the cytosol. L-Aspartate:tRNA(Asp) ligase (AMP-forming) (EC 6.1.1.23), encoded by k141_920_2580_3572.

queuosine biosynthesis
- Base Q + tRNA guanine ⇌ H+ + Guanine + tRNA queuine in the cytosol. tRNA-guanine:queuine tRNA-ribosyltransferase (EC 2.4.2.29), encoded by k141_7385_6086_4965.

queuosine biosynthesis III (queuosine salvage)
- Base Q + tRNA guanine ⇌ H+ + Guanine + tRNA queuine in the cytosol. tRNA-guanine:queuine tRNA-ribosyltransferase (EC 2.4.2.29), encoded by k141_7385_6086_4965.

acyl-[acyl-carrier protein] thioesterase pathway
- H2O + Dodecanoyl-ACP → H+ + ddca + ACP in the cytosol. Dodecanoyl-[acyl-carrier-protein] hydrolase (EC 3.1.2.21), encoded by k141_25292_15514_13952 or k141_27911_1515_25.

palmitoleate biosynthesis II (plants and bacteria)
- H2O + Dodecanoyl-ACP → H+ + ddca + ACP in the cytosol. Dodecanoyl-[acyl-carrier-protein] hydrolase (EC 3.1.2.21), encoded by k141_25292_15514_13952 or k141_27911_1515_25.

bacterial bioluminescence
- H2O + Dodecanoyl-ACP → H+ + ddca + ACP in the cytosol. Dodecanoyl-[acyl-carrier-protein] hydrolase (EC 3.1.2.21), encoded by k141_25292_15514_13952 or k141_27911_1515_25.

mycobacterial sulfolipid biosynthesis
- H2O + Dodecanoyl-ACP → H+ + ddca + ACP in the cytosol. Dodecanoyl-[acyl-carrier-protein] hydrolase (EC 3.1.2.21), encoded by k141_25292_15514_13952 or k141_27911_1515_25.

biotin-carboxyl carrier protein assembly
- ATP + H2CO3 + Holo-[carboxylase] → Phosphate + H+ + ADP + Carboxybiotin-carboxyl-carrier protein in the cytosol. biotin-carboxyl-carrier-protein:carbon-dioxide ligase (ADP-forming) (EC 6.3.4.14), encoded by k141_106648_3660_4994.

3-hydroxypropanoate cycle
- ATP + H2CO3 + Holo-[carboxylase] → Phosphate + H+ + ADP + Carboxybiotin-carboxyl-carrier protein in the cytosol. biotin-carboxyl-carrier-protein:carbon-dioxide ligase (ADP-forming) (EC 6.3.4.14), encoded by k141_106648_3660_4994.

glyoxylate assimilation
- ATP + H2CO3 + Holo-[carboxylase] → Phosphate + H+ + ADP + Carboxybiotin-carboxyl-carrier protein in the cytosol. biotin-carboxyl-carrier-protein:carbon-dioxide ligase (ADP-forming) (EC 6.3.4.14), encoded by k141_106648_3660_4994.

tRNA charging
- ATP + L-Aspartate + tRNA(Asp) ⇌ PPi + H+ + AMP + L-Aspartyl-tRNA(Asp) in the cytosol. L-Aspartate:tRNA(Asp) ligase (AMP-forming) (EC 6.1.1.23), encoded by k141_920_2580_3572.
- ATP + L-Glutamate + tRNA-Glu → PPi + H+ + AMP + L-Glutamyl-tRNA-Glu in the cytosol. L-Glutamate:tRNA(Glu) ligase (AMP-forming) (EC 6.1.1.17), no gene assigned.

glutaminyl-tRNAgln biosynthesis via transamidation
- ATP + L-Glutamate + tRNA-Glu → PPi + H+ + AMP + L-Glutamyl-tRNA-Glu in the cytosol. L-Glutamate:tRNA(Glu) ligase (AMP-forming) (EC 6.1.1.17), no gene assigned.

enterobacterial common antigen biosynthesis
- UDP-N-acetylglucosamine + Undecaprenylphosphate ⇌ UMP + Undecaprenyl diphospho N-acetyl-glucosamine in the cytosol. UDP-N-acetyl-D-glucosamine:undecaprenyl-phosphate N-acetyl-D-glucosamine phosphotransferase (EC 2.7.8.33), encoded by k141_20415_5039_4041.

H. pylori 26695 O-antigen biosynthesis
- UDP-N-acetylglucosamine + Undecaprenylphosphate ⇌ UMP + Undecaprenyl diphospho N-acetyl-glucosamine in the cytosol. UDP-N-acetyl-D-glucosamine:undecaprenyl-phosphate N-acetyl-D-glucosamine phosphotransferase (EC 2.7.8.33), encoded by k141_20415_5039_4041.

Escherichia coli serotype O:86 O antigen biosynthesis
- UDP-N-acetylglucosamine + Undecaprenylphosphate ⇌ UMP + Undecaprenyl diphospho N-acetyl-glucosamine in the cytosol. UDP-N-acetyl-D-glucosamine:undecaprenyl-phosphate N-acetyl-D-glucosamine phosphotransferase (EC 2.7.8.33), encoded by k141_20415_5039_4041.

Escherichia coli serotype O:104 O antigen biosynthesis
- UDP-N-acetylglucosamine + Undecaprenylphosphate ⇌ UMP + Undecaprenyl diphospho N-acetyl-glucosamine in the cytosol. UDP-N-acetyl-D-glucosamine:undecaprenyl-phosphate N-acetyl-D-glucosamine phosphotransferase (EC 2.7.8.33), encoded by k141_20415_5039_4041.

Escherichia coli serotype O:9a O antigen biosynthesis
- UDP-N-acetylglucosamine + Undecaprenylphosphate ⇌ UMP + Undecaprenyl diphospho N-acetyl-glucosamine in the cytosol. UDP-N-acetyl-D-glucosamine:undecaprenyl-phosphate N-acetyl-D-glucosamine phosphotransferase (EC 2.7.8.33), encoded by k141_20415_5039_4041.

Escherichia coli serotype O:77/Salmonella enterica serotype O:6,14 O antigen biosynthesis
- UDP-N-acetylglucosamine + Undecaprenylphosphate ⇌ UMP + Undecaprenyl diphospho N-acetyl-glucosamine in the cytosol. UDP-N-acetyl-D-glucosamine:undecaprenyl-phosphate N-acetyl-D-glucosamine phosphotransferase (EC 2.7.8.33), encoded by k141_20415_5039_4041.

Salmonella enterica serotype O:18 O antigen biosynthesis
- UDP-N-acetylglucosamine + Undecaprenylphosphate ⇌ UMP + Undecaprenyl diphospho N-acetyl-glucosamine in the cytosol. UDP-N-acetyl-D-glucosamine:undecaprenyl-phosphate N-acetyl-D-glucosamine phosphotransferase (EC 2.7.8.33), encoded by k141_20415_5039_4041.

Salmonella enterica serotype O:6,7 O antigen biosynthesis
- UDP-N-acetylglucosamine + Undecaprenylphosphate ⇌ UMP + Undecaprenyl diphospho N-acetyl-glucosamine in the cytosol. UDP-N-acetyl-D-glucosamine:undecaprenyl-phosphate N-acetyl-D-glucosamine phosphotransferase (EC 2.7.8.33), encoded by k141_20415_5039_4041.

Escherichia coli serotype O:15 O antigen biosynthesis
- UDP-N-acetylglucosamine + Undecaprenylphosphate ⇌ UMP + Undecaprenyl diphospho N-acetyl-glucosamine in the cytosol. UDP-N-acetyl-D-glucosamine:undecaprenyl-phosphate N-acetyl-D-glucosamine phosphotransferase (EC 2.7.8.33), encoded by k141_20415_5039_4041.

Escherichia coli serotype O:7 O antigen biosynthesis
- UDP-N-acetylglucosamine + Undecaprenylphosphate ⇌ UMP + Undecaprenyl diphospho N-acetyl-glucosamine in the cytosol. UDP-N-acetyl-D-glucosamine:undecaprenyl-phosphate N-acetyl-D-glucosamine phosphotransferase (EC 2.7.8.33), encoded by k141_20415_5039_4041.

Escherichia coli serotype O:8 O antigen biosynthesis
- UDP-N-acetylglucosamine + Undecaprenylphosphate ⇌ UMP + Undecaprenyl diphospho N-acetyl-glucosamine in the cytosol. UDP-N-acetyl-D-glucosamine:undecaprenyl-phosphate N-acetyl-D-glucosamine phosphotransferase (EC 2.7.8.33), encoded by k141_20415_5039_4041.

Escherichia coli serotype O:55/Salmonella enterica serotype O:50 O antigen biosynthesis
- UDP-N-acetylglucosamine + Undecaprenylphosphate ⇌ UMP + Undecaprenyl diphospho N-acetyl-glucosamine in the cytosol. UDP-N-acetyl-D-glucosamine:undecaprenyl-phosphate N-acetyl-D-glucosamine phosphotransferase (EC 2.7.8.33), encoded by k141_20415_5039_4041.

Escherichia coli serotype O:56 O antigen biosynthesis
- UDP-N-acetylglucosamine + Undecaprenylphosphate ⇌ UMP + Undecaprenyl diphospho N-acetyl-glucosamine in the cytosol. UDP-N-acetyl-D-glucosamine:undecaprenyl-phosphate N-acetyl-D-glucosamine phosphotransferase (EC 2.7.8.33), encoded by k141_20415_5039_4041.

Escherichia coli serotype O:107 O antigen biosynthesis
- UDP-N-acetylglucosamine + Undecaprenylphosphate ⇌ UMP + Undecaprenyl diphospho N-acetyl-glucosamine in the cytosol. UDP-N-acetyl-D-glucosamine:undecaprenyl-phosphate N-acetyl-D-glucosamine phosphotransferase (EC 2.7.8.33), encoded by k141_20415_5039_4041.

Escherichia coli serotype O:117 O antigen biosynthesis
- UDP-N-acetylglucosamine + Undecaprenylphosphate ⇌ UMP + Undecaprenyl diphospho N-acetyl-glucosamine in the cytosol. UDP-N-acetyl-D-glucosamine:undecaprenyl-phosphate N-acetyl-D-glucosamine phosphotransferase (EC 2.7.8.33), encoded by k141_20415_5039_4041.

Escherichia coli serotype O:111/Salmonella enterica serotype O:35 O antigen biosynthesis
- UDP-N-acetylglucosamine + Undecaprenylphosphate ⇌ UMP + Undecaprenyl diphospho N-acetyl-glucosamine in the cytosol. UDP-N-acetyl-D-glucosamine:undecaprenyl-phosphate N-acetyl-D-glucosamine phosphotransferase (EC 2.7.8.33), encoded by k141_20415_5039_4041.

Escherichia coli serotype O:128 O antigen biosynthesis
- UDP-N-acetylglucosamine + Undecaprenylphosphate ⇌ UMP + Undecaprenyl diphospho N-acetyl-glucosamine in the cytosol. UDP-N-acetyl-D-glucosamine:undecaprenyl-phosphate N-acetyl-D-glucosamine phosphotransferase (EC 2.7.8.33), encoded by k141_20415_5039_4041.

Escherichia coli serotype O:157/Salmonella enterica serotype O:30 O antigen biosynthesis
- UDP-N-acetylglucosamine + Undecaprenylphosphate ⇌ UMP + Undecaprenyl diphospho N-acetyl-glucosamine in the cytosol. UDP-N-acetyl-D-glucosamine:undecaprenyl-phosphate N-acetyl-D-glucosamine phosphotransferase (EC 2.7.8.33), encoded by k141_20415_5039_4041.

Escherichia coli serotype O:152 O antigen biosynthesis
- UDP-N-acetylglucosamine + Undecaprenylphosphate ⇌ UMP + Undecaprenyl diphospho N-acetyl-glucosamine in the cytosol. UDP-N-acetyl-D-glucosamine:undecaprenyl-phosphate N-acetyl-D-glucosamine phosphotransferase (EC 2.7.8.33), encoded by k141_20415_5039_4041.

Salmonella enterica serotype O:13 O antigen biosynthesis
- UDP-N-acetylglucosamine + Undecaprenylphosphate ⇌ UMP + Undecaprenyl diphospho N-acetyl-glucosamine in the cytosol. UDP-N-acetyl-D-glucosamine:undecaprenyl-phosphate N-acetyl-D-glucosamine phosphotransferase (EC 2.7.8.33), encoded by k141_20415_5039_4041.

Escherichia coli serotype O:127 O antigen biosynthesis
- UDP-N-acetylglucosamine + Undecaprenylphosphate ⇌ UMP + Undecaprenyl diphospho N-acetyl-glucosamine in the cytosol. UDP-N-acetyl-D-glucosamine:undecaprenyl-phosphate N-acetyl-D-glucosamine phosphotransferase (EC 2.7.8.33), encoded by k141_20415_5039_4041.

Shigella boydii serotype 6 O antigen biosynthesis
- UDP-N-acetylglucosamine + Undecaprenylphosphate ⇌ UMP + Undecaprenyl diphospho N-acetyl-glucosamine in the cytosol. UDP-N-acetyl-D-glucosamine:undecaprenyl-phosphate N-acetyl-D-glucosamine phosphotransferase (EC 2.7.8.33), encoded by k141_20415_5039_4041.

Escherichia coli serotype O:169 O antigen biosynthesis
- UDP-N-acetylglucosamine + Undecaprenylphosphate ⇌ UMP + Undecaprenyl diphospho N-acetyl-glucosamine in the cytosol. UDP-N-acetyl-D-glucosamine:undecaprenyl-phosphate N-acetyl-D-glucosamine phosphotransferase (EC 2.7.8.33), encoded by k141_20415_5039_4041.

Escherichia coli serotype O:183/Shigella boydii serotype O:10 O antigen biosynthesis
- UDP-N-acetylglucosamine + Undecaprenylphosphate ⇌ UMP + Undecaprenyl diphospho N-acetyl-glucosamine in the cytosol. UDP-N-acetyl-D-glucosamine:undecaprenyl-phosphate N-acetyl-D-glucosamine phosphotransferase (EC 2.7.8.33), encoded by k141_20415_5039_4041.

Escherichia coli serotype O:21/Salmonella enterica serotype O:38 O antigen biosynthesis
- UDP-N-acetylglucosamine + Undecaprenylphosphate ⇌ UMP + Undecaprenyl diphospho N-acetyl-glucosamine in the cytosol. UDP-N-acetyl-D-glucosamine:undecaprenyl-phosphate N-acetyl-D-glucosamine phosphotransferase (EC 2.7.8.33), encoded by k141_20415_5039_4041.

Salmonella enterica serotype O:39 O antigen biosynthesis
- UDP-N-acetylglucosamine + Undecaprenylphosphate ⇌ UMP + Undecaprenyl diphospho N-acetyl-glucosamine in the cytosol. UDP-N-acetyl-D-glucosamine:undecaprenyl-phosphate N-acetyl-D-glucosamine phosphotransferase (EC 2.7.8.33), encoded by k141_20415_5039_4041.

Escherichia coli serotype O:71/Salmonella enterica serotype O:28ac O antigen biosynthesis
- UDP-N-acetylglucosamine + Undecaprenylphosphate ⇌ UMP + Undecaprenyl diphospho N-acetyl-glucosamine in the cytosol. UDP-N-acetyl-D-glucosamine:undecaprenyl-phosphate N-acetyl-D-glucosamine phosphotransferase (EC 2.7.8.33), encoded by k141_20415_5039_4041.

Escherichia coli serotype O:51/Salmonella enterica serotype O:57 O antigen biosynthesis
- UDP-N-acetylglucosamine + Undecaprenylphosphate ⇌ UMP + Undecaprenyl diphospho N-acetyl-glucosamine in the cytosol. UDP-N-acetyl-D-glucosamine:undecaprenyl-phosphate N-acetyl-D-glucosamine phosphotransferase (EC 2.7.8.33), encoded by k141_20415_5039_4041.

Escherichia coli serotype O:177 O antigen biosynthesis
- UDP-N-acetylglucosamine + Undecaprenylphosphate ⇌ UMP + Undecaprenyl diphospho N-acetyl-glucosamine in the cytosol. UDP-N-acetyl-D-glucosamine:undecaprenyl-phosphate N-acetyl-D-glucosamine phosphotransferase (EC 2.7.8.33), encoded by k141_20415_5039_4041.

Escherichia coli serotype O:9 O antigen biosynthesis
- UDP-N-acetylglucosamine + Undecaprenylphosphate ⇌ UMP + Undecaprenyl diphospho N-acetyl-glucosamine in the cytosol. UDP-N-acetyl-D-glucosamine:undecaprenyl-phosphate N-acetyl-D-glucosamine phosphotransferase (EC 2.7.8.33), encoded by k141_20415_5039_4041.

Escherichia coli serotype O:2 O antigen biosynthesis
- UDP-N-acetylglucosamine + Undecaprenylphosphate ⇌ UMP + Undecaprenyl diphospho N-acetyl-glucosamine in the cytosol. UDP-N-acetyl-D-glucosamine:undecaprenyl-phosphate N-acetyl-D-glucosamine phosphotransferase (EC 2.7.8.33), encoded by k141_20415_5039_4041.

Escherichia coli serotype O:50 O antigen biosynthesis
- UDP-N-acetylglucosamine + Undecaprenylphosphate ⇌ UMP + Undecaprenyl diphospho N-acetyl-glucosamine in the cytosol. UDP-N-acetyl-D-glucosamine:undecaprenyl-phosphate N-acetyl-D-glucosamine phosphotransferase (EC 2.7.8.33), encoded by k141_20415_5039_4041.

Escherichia coli serotype O:149/Shigella boydii serotype O1 O antigen biosynthesis
- UDP-N-acetylglucosamine + Undecaprenylphosphate ⇌ UMP + Undecaprenyl diphospho N-acetyl-glucosamine in the cytosol. UDP-N-acetyl-D-glucosamine:undecaprenyl-phosphate N-acetyl-D-glucosamine phosphotransferase (EC 2.7.8.33), encoded by k141_20415_5039_4041.

Escherichia coli serotype O:52 O antigen biosynthesis
- UDP-N-acetylglucosamine + Undecaprenylphosphate ⇌ UMP + Undecaprenyl diphospho N-acetyl-glucosamine in the cytosol. UDP-N-acetyl-D-glucosamine:undecaprenyl-phosphate N-acetyl-D-glucosamine phosphotransferase (EC 2.7.8.33), encoded by k141_20415_5039_4041.

Escherichia coli serotype O:49 O antigen biosynthesis
- UDP-N-acetylglucosamine + Undecaprenylphosphate ⇌ UMP + Undecaprenyl diphospho N-acetyl-glucosamine in the cytosol. UDP-N-acetyl-D-glucosamine:undecaprenyl-phosphate N-acetyl-D-glucosamine phosphotransferase (EC 2.7.8.33), encoded by k141_20415_5039_4041.

glycogen biosynthesis III (from alpha-maltose 1-phosphate)
- branching glycogen → Glycogen in the cytosol. 1,4-alpha-glucan branching enzyme (glycogen -> bglycogen) (EC 2.4.1.18), encoded by k141_10627_1559_3334.
- Amylose ⇌ Glycogen in the cytosol. 1,4-alpha-glucan branching enzyme (EC 2.4.1.18), encoded by k141_10627_1559_3334.

S-adenosyl-L-methionine cycle II
- 5-Methyltetrahydropteroyltri-L-glutamate + Selenohomocysteine ⇌ Tetrahydropteroyltri-L-glutamate + Selenomethionine in the cytosol. 5-methyltetrahydropteroyltri-L-glutamate:L-selenohomocysteine Se-methyltransferase (EC 2.1.1.13), encoded by k141_2941_4787_6406.

bile acid 7alpha-dehydroxylation
- NAD + 3-dehydrocholoyl-CoA → H+ + NADH + 3-dehydro-delta4-choloyl-CoA in the cytosol. BAI3OXO-OXRED-RXN (EC 1.3.1.115), encoded by k141_51635_4500_6032.
- NAD + 3-dehydrochenodeoxycholoyl-CoA ⇌ H+ + NADH + 7alpha-hydroxy-3-oxochol-4-en-24-oyl-CoA in the cytosol. 3-oxocholoyl-CoA 4-desaturase (EC 1.3.1.115), encoded by k141_51635_4500_6032.

L-alanine biosynthesis III
- L-Cysteine + a [ThiI sulfur-carrier protein]-L-cysteine → L-Alanine + a ThiI persulfide in the cytosol. RXN-9787 (EC 2.8.1.7), encoded by k141_61004_2365_1172 or k141_92629_723_1838.
- a ThiI persulfide + Adenylated-ThiS-Proteins + 2 Reducedferredoxin → AMP + a [ThiI sulfur-carrier protein]-L-cysteine + C-terminal Gly-NH-CH(2)-C(O)SH residue + 2 Oxidizedferredoxin in the cytosol. RXN-9788 (EC 2.8.1.7), encoded by k141_61004_2365_1172 or k141_92629_723_1838.

molybdopterin biosynthesis
- L-Cysteine + a [ThiI sulfur-carrier protein]-L-cysteine → L-Alanine + a ThiI persulfide in the cytosol. RXN-9787 (EC 2.8.1.7), encoded by k141_61004_2365_1172 or k141_92629_723_1838.
- a ThiI persulfide + Adenylated-ThiS-Proteins + 2 Reducedferredoxin → AMP + a [ThiI sulfur-carrier protein]-L-cysteine + C-terminal Gly-NH-CH(2)-C(O)SH residue + 2 Oxidizedferredoxin in the cytosol. RXN-9788 (EC 2.8.1.7), encoded by k141_61004_2365_1172 or k141_92629_723_1838.

[2Fe-2S] iron-sulfur cluster biosynthesis
- L-Cysteine + a [ThiI sulfur-carrier protein]-L-cysteine → L-Alanine + a ThiI persulfide in the cytosol. RXN-9787 (EC 2.8.1.7), encoded by k141_61004_2365_1172 or k141_92629_723_1838.
- a ThiI persulfide + Adenylated-ThiS-Proteins + 2 Reducedferredoxin → AMP + a [ThiI sulfur-carrier protein]-L-cysteine + C-terminal Gly-NH-CH(2)-C(O)SH residue + 2 Oxidizedferredoxin in the cytosol. RXN-9788 (EC 2.8.1.7), encoded by k141_61004_2365_1172 or k141_92629_723_1838.

tRNA-uridine 2-thiolation and selenation (bacteria)
- L-Cysteine + a [ThiI sulfur-carrier protein]-L-cysteine → L-Alanine + a ThiI persulfide in the cytosol. RXN-9787 (EC 2.8.1.7), encoded by k141_61004_2365_1172 or k141_92629_723_1838.
- a ThiI persulfide + Adenylated-ThiS-Proteins + 2 Reducedferredoxin → AMP + a [ThiI sulfur-carrier protein]-L-cysteine + C-terminal Gly-NH-CH(2)-C(O)SH residue + 2 Oxidizedferredoxin in the cytosol. RXN-9788 (EC 2.8.1.7), encoded by k141_61004_2365_1172 or k141_92629_723_1838.

bis(guanylyl molybdopterin) cofactor sulfurylation
- L-Cysteine + a [ThiI sulfur-carrier protein]-L-cysteine → L-Alanine + a ThiI persulfide in the cytosol. RXN-9787 (EC 2.8.1.7), encoded by k141_61004_2365_1172 or k141_92629_723_1838.
- a ThiI persulfide + Adenylated-ThiS-Proteins + 2 Reducedferredoxin → AMP + a [ThiI sulfur-carrier protein]-L-cysteine + C-terminal Gly-NH-CH(2)-C(O)SH residue + 2 Oxidizedferredoxin in the cytosol. RXN-9788 (EC 2.8.1.7), encoded by k141_61004_2365_1172 or k141_92629_723_1838.

cytidylyl molybdenum cofactor sulfurylation
- L-Cysteine + a [ThiI sulfur-carrier protein]-L-cysteine → L-Alanine + a ThiI persulfide in the cytosol. RXN-9787 (EC 2.8.1.7), encoded by k141_61004_2365_1172 or k141_92629_723_1838.
- a ThiI persulfide + Adenylated-ThiS-Proteins + 2 Reducedferredoxin → AMP + a [ThiI sulfur-carrier protein]-L-cysteine + C-terminal Gly-NH-CH(2)-C(O)SH residue + 2 Oxidizedferredoxin in the cytosol. RXN-9788 (EC 2.8.1.7), encoded by k141_61004_2365_1172 or k141_92629_723_1838.

5'-deoxyadenosine degradation I
- 5-deoxy-D-ribulose-1-phosphate-c0 ⇌ Acetaldehyde + Glycerone-phosphate in the cytosol. 5-deoxyribulose-1-phosphate aldolase (EC 4.1.2.62), encoded by k141_104465_1410_772.

bile acid 7beta-dehydroxylation
- H+ + NADH + 12alpha-Hydroxy-3-oxochola-4,6-dienoate → NAD + 12-alpha-hydroxy-3 oxochol-4-enoate in the cytosol. 3-dehydro-bile acid Δ4,6-reductase (EC 1.3.1.116), encoded by k141_51635_4050_6014.
- H+ + NADH + 3-oxochol-4,6-dienoate-c0 → NAD + 3-oxochol-4-en-24-oate-c0 in the cytosol. 3-dehydro-bile acid Δ4,6-reductase (EC 1.3.1.116), encoded by k141_51635_4050_6014.

ISOBILE-BIOSYN
- NAD + Isolithocholate ⇌ H+ + NADH + 3-Oxo-5beta-cholanate in the cytosol. 3beta-hydroxycholanate 3-dehydrogenase (NAD+) forming isoLCA (EC 1.1.1.391), encoded by k141_118663_1754_969.
- NAD + 3beta,12alpha-dihydroxy-5beta-cholan-24-oate ⇌ H+ + NADH + (5beta,12alpha)-12-hydroxy-3-oxocholan-24-oate in the cytosol. 3beta-hydroxycholanate 3-dehydrogenase (NAD+) forming isoDCA (EC 1.1.1.391), encoded by k141_118663_1754_969.

NADP-RED-FD-NADH
- H+ + 2 NADP + NADH + 2 Reducedferredoxin → NAD + 2 NADPH + 2 Oxidizedferredoxin in the cytosol. Coupled NADP reduction via ferredoxin and NADH (Nfn) (EC 1.6.1.4), encoded by k141_102558_670_2.

trehalose biosynthesis V
- H2O + Glycogen → Maltose + Amylotriose in the extracellular space. debranching enzyme, glycogen α-1,6-glucanohydrolase (EC 3.2.1.68), encoded by k141_25139_744_2699.